agita_genomic (mishakula-group/Dechloromonas_agitata_GSM): glycine cleavage
Organism: an organism or community that the file does not name
10 reactions and 8 genes.

1. pyruvate:NAD+ 2-oxidoreductase (CoA-acetylating) (PDH), EC 1.2.4.1
   Pyruvate-c0 + NAD-c0 + CoA-c0 → CO2-c0 + NADH-c0 + Acetyl-CoA-c0  (cytosol)
   Genes: NZ_KI912532_1_1383531_1382638 or NZ_KI912532_1_2245045_2246496 or NZ_KI912532_1_453056_454255 or NZ_KI912532_1_454622_456052

2. glycine:lipoylprotein oxidoreductase (decarboxylating and acceptor-aminomethylating) (GCCa), EC 1.4.4.2
   H+-c0 + Glycine-c0 + Lipoylprotein-c0 ⇌ CO2-c0 + S-Aminomethyldihydrolipoylprotein-c0  (cytosol)
   Genes: NZ_KI912532_1_2403651_2400784

3. S-aminomethyldihydrolipoylprotein:(6S)-tetrahydrofolate aminomethyltransferase (ammonia-forming) (GCCb), EC 2.1.2.10
   Tetrahydrofolate + S-Aminomethyldihydrolipoylprotein-c0 → NH3-c0 + 5-10-Methylenetetrahydrofolate + Dihydrolipolprotein-c0  (cytosol)
   Genes: NZ_KI912532_1_2405284_2404199

4. dihydrolipoylprotein:NAD+ oxidoreductase (GCCc), EC 1.8.1.4, 1.6.4.3
   NAD-c0 + Dihydrolipolprotein-c0 ⇌ H+-c0 + NADH-c0 + Lipoylprotein-c0  (cytosol)
   Genes: NZ_KI912532_1_2245045_2246496 or NZ_KI912532_1_454622_456052

5. Dihydrolipoamide:NAD+ oxidoreductase (GCC2cm), EC 1.8.1.4, 1.6.4.3
   NAD-c0 + Dihydrolipoamide-c0 ⇌ H+-c0 + NADH-c0 + Lipoamide-c0  (cytosol)
   Genes: NZ_KI912532_1_2245045_2246496 or NZ_KI912532_1_454622_456052

6. 2-oxoadipate dehydrogenase complex (2OXOADOXm), EC 1.2.4.2
   H+-c0 + NAD-c0 + CoA-c0 + 2-Oxoadipate-c0 → CO2-c0 + NADH-c0 + Glutaryl-CoA-c0  (cytosol)
   Genes: NZ_KI912532_1_2240874_2243702 or NZ_KI912532_1_2243754_2244965 or NZ_KI912532_1_2245045_2246496 or NZ_KI912532_1_454622_456052

7. enzyme N6-(dihydrolipoyl)lysine:NAD+ oxidoreductase (rxn15694_c0), EC 1.8.1.4, 1.6.4.3
   NAD-c0 + Dihydrolipoamide-E ⇌ H+-c0 + NADH-c0 + Enzyme N6-(lipoyl)lysine  (cytosol)
   Genes: NZ_KI912532_1_2245045_2246496 or NZ_KI912532_1_454622_456052

8. S-Aminomethyldihydrolipoylprotein:(6S)-tetrahydrofolate aminomethyltransferase (ammonia-forming) (FOMETRi), EC 2.1.2.10
   H2O-c0 + 5-10-Methenyltetrahydrofolate-c0 ⇌ H+-c0 + 5-Formyltetrahydrofolate-c0  (cytosol)
   Genes: NZ_KI912532_1_2405284_2404199

9. glycine synthase (GLYCL), EC 1.4.4.2
   NAD-c0 + Glycine-c0 + Tetrahydrofolate → CO2-c0 + NH3-c0 + NADH-c0 + 5-10-Methylenetetrahydrofolate  (cytosol)
   Genes: NZ_KI912532_1_2403651_2400784 or NZ_KI912532_1_2245045_2246496 or NZ_KI912532_1_2405284_2404199 or NZ_KI912532_1_454622_456052

10. 2-Oxoglutarate dehydrogenase complex (AKGDH), EC 1.2.4.2
   NAD-c0 + 2-Oxoglutarate-c0 + CoA-c0 → CO2-c0 + NADH-c0 + Succinyl-CoA-c0  (cytosol)
   Genes: NZ_KI912532_1_2240874_2243702 or NZ_KI912532_1_2243754_2244965 or NZ_KI912532_1_2245045_2246496 or NZ_KI912532_1_454622_456052